One subsystem of 1120926.3 (emmamglass/ProbioticsAndWomensHealth), a genome-scale metabolic model of Acinetobacter gerneri DSM 14967 = CIP 107464 = MTCC 9824: 3 reactions and 7 genes.
The model file names no subsystems; reactions are grouped by the subsystem or pathway that their identifiers have in BiGG, VMH, KEGG or MetaCyc, so a group may be only a fragment of its pathway.
The model names genes by KEGG entries, such as nfr:ERS450000_03561. These are probably homologs, not this organism's own genes.

reaction | equation | compartment | EC | gene rule | PMID
N-Acylsphingosine amidohydrolase | Ceramide + H2O <-> Sphingoid + Fatty acid | cytosol | 3.5.1.23 | nfr:ERS450000_03561 or ads:FPL17_08635 | -
Sulfatide sulfohydrolase | Sulfatide + H2O <-> Sulfate + H+ + Cerebroside | cytosol | 3.1.6.1, 3.1.6.8 | plw:D5F53_27840 or est:DN752_23060 or vbs:EGM51_04760 | -
Acylneuraminyl hydrolase | Cerebroside + 5-acetamido-3,5-dideoxy-D-glycero-beta-D-galacto-non-2-ulopyranosonate <-> GM4 + H2O | cytosol | 3.2.1.18 | abz:ABZJ_02864 or abm:ABSDF0702 | -

Subsystem: Sphingolipid metabolism